One subsystem of AGORA2 Salmonella enterica subsp enterica serovar Gallinarum str 9, a genome-scale metabolic model of Salmonella enterica subsp enterica serovar Gallinarum str 9, version 2.01: 13 reactions and 12 genes.

reaction | equation | compartment | EC | gene rule | PMID
adenylsuccinate lyase | N6-(1,2-Dicarboxyethyl)-AMP <-> AMP + Fumarate | cytosol | 4.3.2.2 | SG9_RS15955 | -
adenylosuccinate lyase | (S)-2-[5-Amino-1-(5-phospho-D-ribosyl)imidazole-4-carboxamido]succinate <-> 5-Amino-1-(5-Phospho-D-ribosyl)imidazole-4-carboxamide + Fumarate | cytosol | 4.3.2.2 | SG9_RS15955 | -
Phosphoribosylaminoimidazolecarboxamide Formyltransferase | 10-Formyltetrahydrofolate + 5-Amino-1-(5-Phospho-D-ribosyl)imidazole-4-carboxamide <-> 5-Formamido-1-(5-phospho-D-ribosyl)imidazole-4-carboxamide + 5,6,7,8-Tetrahydrofolate | cytosol | 2.1.2.3 | 909947.3.3682_12.peg | -
IMP Cyclohydrolase | H2O + IMP <-> 5-Formamido-1-(5-phospho-D-ribosyl)imidazole-4-carboxamide | cytosol | 2.1.2.3, 3.5.4.10 | 909947.3.3682_12.peg | -
Glutamine Phosphoribosyldiphosphate Amidotransferase | L-glutamine + H2O + 5-Phospho-alpha-D-ribose 1-diphosphate -> L-glutamate + Diphosphate + 5-Phospho-beta-D-ribosylamine | cytosol | 2.4.2.14 | 909947.3.2564.peg | -
phosphoribosylglycinamide synthetase | ATP + Glycine + 5-Phospho-beta-D-ribosylamine -> ADP + N1-(5-Phospho-D-ribosyl)glycinamide + H+ + phosphate | cytosol | 6.3.4.13 | 909947.3.3683.peg | -
phosphoribosylglycinamide formyltransferase, irreversible | 10-Formyltetrahydrofolate + N1-(5-Phospho-D-ribosyl)glycinamide -> N2-Formyl-N1-(5-phospho-D-ribosyl)glycinamide + H+ + 5,6,7,8-Tetrahydrofolate | cytosol | 2.1.2.2 | 909947.3.1264_4.peg or 909947.3.2713_3.peg | -
Phosphoribosylformylglycinamidine Synthase | ATP + N2-Formyl-N1-(5-phospho-D-ribosyl)glycinamide + L-glutamine + H2O -> ADP + 2-(Formamido)-N1-(5-phospho-D-ribosyl)acetamidine + L-glutamate + H+ + phosphate | cytosol | 6.3.5.3 | 909947.3.2784_5_6.peg or 909947.3.2784_5_6.peg | -
phosphoribosylaminoimidazole synthase | ATP + 2-(Formamido)-N1-(5-phospho-D-ribosyl)acetamidine -> ADP + 5-amino-1-(5-phospho-D-ribosyl)imidazole + 2 H+ + phosphate | cytosol | 6.3.3.1 | 909947.3.2712_8.peg | -
Phosphoribosylaminoimidazole carboxylase | 5-amino-1-(5-phospho-D-ribosyl)imidazole + ATP + Bicarbonate -> 5-amino-1-(5-phospho-D-ribosyl)imidazole-4-carboxylate + ADP + H+ + phosphate | cytosol | 4.1.1.21 | 909947.3.597_15.peg | -
phosphoribosylaminoimidazolesuccinocarboxamide synthase | 5-amino-1-(5-phospho-D-ribosyl)imidazole-4-carboxylate + L-aspartate + ATP -> (S)-2-[5-Amino-1-(5-phospho-D-ribosyl)imidazole-4-carboxamido]succinate + ADP + H+ + phosphate | cytosol | 6.3.2.6 | 909947.3.2697_10.peg | -
GAR transformylase-T | ATP + Formate + N1-(5-Phospho-D-ribosyl)glycinamide -> ADP + N2-Formyl-N1-(5-phospho-D-ribosyl)glycinamide + H+ + phosphate | cytosol | 2.1.2.- | SG9_RS12845 | -
Insosine Kinase | ATP + Inosine -> ADP + H+ + IMP | cytosol | 2.7.1.73 | SG9_RS09730 | -

Genes: SG9_RS15955, 909947.3.3682_12.peg, 909947.3.597_15.peg, 909947.3.1264_4.peg, 909947.3.2713_3.peg, SG9_RS12845, 909947.3.2564.peg, SG9_RS09730, 909947.3.3683.peg, 909947.3.2712_8.peg, 909947.3.2697_10.peg, 909947.3.2784_5_6.peg

Subsystem: Purine synthesis